One subsystem of EMBL GEMs Bacillus fordii DSM 16014 CIP 108821, a genome-scale metabolic model of Bacillus fordii DSM 16014 CIP 108821: 16 reactions and 12 genes.
The model file names no subsystems; reactions are grouped by the subsystem or pathway that their identifiers have in BiGG, VMH, KEGG or MetaCyc, so a group may be only a fragment of its pathway.

reaction | equation | compartment | EC | gene rule | PMID
Homoserine O trans acetylase | Acetyl-CoA + L-Homoserine ⇌ CoA + O Acetyl L homoserine | cytosol | 2.3.1.31 | WP_018704902.1 or WP_018706342.1 or WP_018708168.1 | -
O acetylhomoserine  thiol  lyase | Hydrogen sulfide + O Acetyl L homoserine → Acetate + H+ + L-Homocysteine | cytosol | 2.5.1.49 | WP_018706342.1 or WP_018706855.1 | -
Methionine synthase | 5-Methyltetrahydrofolate + L-Homocysteine → H+ + L-Methionine + 5,6,7,8-Tetrahydrofolate | cytosol | 2.1.1.13 | WP_018708007.1 or WP_018708915.1 | -
Methionine adenosyltransferase | ATP + H2O + L-Methionine → S-Adenosyl-L-methionine + Phosphate + Diphosphate | cytosol | 2.5.1.6 | WP_018707416.1 | -
Cytosine 5 methyltransferase | S-Adenosyl-L-methionine + Cytosine ⇌ S-Adenosyl-L-homocysteine + H+ + 5-Methylcytosine | cytosol | 2.1.1.37 | - | -
S-adenosylhomocysteine nucleosidase | S-Adenosyl-L-homocysteine + H2O → Adenine + S-Ribosyl-L-homocysteine | cytosol | 3.2.2.9 | WP_018705771.1 | -
S-ribosylhomocysteine cleavage enzyme | S-Ribosyl-L-homocysteine → 4,5-dihydroxy-2,3-pentanedione + L-Homocysteine | cytosol | 4.4.1.21 | WP_018708562.1 | -
4,5-dihydroxy-2,3-pentanedione cyclization (spontaneous) | 4,5-dihydroxy-2,3-pentanedione → H2O + 4-hydroxy-5-methyl-3(2H)-furanone | cytosol | - | none (spontaneous) | -
METS | 5-Methyltetrahydrofolate + L-Homocysteine → L-Methionine + 5,6,7,8-Tetrahydrofolate | cytosol | 2.1.1.13 | WP_018708007.1 | -
Methionine g lyase | H2O + L-Methionine → 2-Oxobutanoate + Ammonium + Methanethiol | cytosol | 4.4.1.11 | WP_018706560.1 | -
Homoserine O-succinyltransferase | L-Homoserine + Succinyl-CoA → CoA + O-Succinyl-L-homoserine | cytosol | 2.3.1.46 | WP_018704902.1 | -
O-succinylhomoserine lyase (L-cysteine) | L-Cysteine + O-Succinyl-L-homoserine → L-Cystathionine + H+ + Succinate | cytosol | 2.5.1.48 | WP_018706342.1 | -
Cystathionine b-lyase | L-Cystathionine + H2O → L-Homocysteine + Ammonium + Pyruvate | cytosol | 4.4.1.8 | WP_018707634.1 | -
O succinylhomoserine lyase  H2S | Hydrogen sulfide + O-Succinyl-L-homoserine → L-Homocysteine + Succinate | cytosol | 2.5.1.-, 2.5.1.48 | WP_033370529.1 | -
O-succinylhomoserine lyase (H2S) | Hydrogen sulfide + O-Succinyl-L-homoserine → H+ + L-Homocysteine + Succinate | cytosol | 2.5.1.48 | WP_018706342.1 | -
O succinylhomoserine lyase  elimination   reversible | H2O + O-Succinyl-L-homoserine → 2-Oxobutanoate + H+ + Ammonium + Succinate | cytosol | 4.2.99.9 | WP_033370529.1 | -

Genes: WP_018705771.1, WP_018706342.1, WP_018706855.1, WP_018707634.1, WP_018704902.1, WP_018708168.1, WP_018707416.1, WP_018706560.1, WP_018708007.1, WP_018708915.1, WP_018708562.1, WP_033370529.1

Subsystem: Methionine Metabolism